Xenobiotics metabolism in Campylobacter jejuni subsp jejuni P110B
Subsystem of AGORA2 Campylobacter jejuni subsp jejuni P110B, a genome-scale metabolic model of Campylobacter jejuni subsp jejuni P110B, version 2.01. It holds 25 reactions and 18 genes.

1. alcophosphamide:NAD+ oxidoreductase (APOR)
   Aldophosphamide + proton + Nicotinamide adenine dinucleotide - reduced <-> Alcophosphamide + Nicotinamide adenine dinucleotide  (cytosol)
   Genes: WP_002864264.1 or CJJP110B_RS0107715

2. 2-carboxybenzaldehyde dehydrogenase (CBZALDDH)
   Water + Nicotinamide adenine dinucleotide + o-Formylbenzoic acid <-> 2 proton + Nicotinamide adenine dinucleotide - reduced + Phthalate  (cytosol)
   Genes: WP_002868665.1 or CJJP110B_RS0103150

3. cyclohexane-1,2-dione acylhydrolase (decyclizing) (CHDAH)
   6-Oxohexanoate + proton <-> Cyclohexan-1,2-dione + Water  (cytosol)
   Genes: WP_002857697.1

4. cis-3-Chloro-2-propene-1-ol:NAD+ oxidoreductase (CLPOR)
   cis-3-Chloro-2-propene-1-ol + Nicotinamide adenine dinucleotide <-> cis-3-Chloroallyl aldehyde + proton + Nicotinamide adenine dinucleotide - reduced  (cytosol)
   Genes: WP_002864264.1 or CJJP110B_RS0107715

5. 5,6-dihydro-5-fluorouracil amidohydrolase (DHFUAH)
   5,6-Dihydro-5-fluorouracil + Water <-> alpha-Fluoro-beta-ureidopropionic acid + proton  (cytosol)
   Genes: CJJP110B_RS0107370

6. 5-deoxy-5-fluorocytidine aminohydrolase (DOFCAH)
   5-Deoxy-5-fluorocytidine + Water + proton <-> 5-Deoxy-5-fluorouridine + Ammonium  (cytosol)
   Genes: CJJP110B_RS0102335

7. formaldehyde:NAD+ oxidoreductase (mycothiol-formylating) (FALDOR)
   formaldehyde + Mycothiol + Nicotinamide adenine dinucleotide <-> proton + Nicotinamide adenine dinucleotide - reduced + S-Formylmycothiol  (cytosol)
   Genes: WP_002868665.1 or CJJP110B_RS0103150

8. ATP:5-fluorodeoxyuridine 5-phosphotransferase (FDOUPT)
   5-Fluorodeoxyuridine + ATP <-> 5-Fluorodeoxyuridine monophosphate + ADP  (cytosol)
   Genes: WP_002871990.1

9. 5-fluorouridine monophosphate:diphosphate phospho-alpha-D-ribosyl-transferase (FUMNPRT)
   5-Fluorouracil + proton + 5-Phospho-alpha-D-ribose 1-diphosphate <-> 5-Fluorouridine monophosphate + Diphosphate  (cytosol)
   Genes: CJJP110B_RS0108240 or WP_002851896.1

10. ATP:guanidinoethyyl-methyl-phosphate phosphotransferase (GEMPPT)
   ATP + Guanidinoethyl methyl phosphate <-> ADP + proton + N-Phosphoguanidinoethyl methyl phosphate  (cytosol)
   Genes: WP_002859644.1 or CJJP110B_RS0103830

11. Trichloroethanol:NAD+ Oxidoreductase (HMR_7038), EC 1.1.1.1
   Chloral Hydrate + proton + Nicotinamide adenine dinucleotide - reduced -> Trichloroethanol + Water + Nicotinamide adenine dinucleotide  (cytosol)
   Genes: WP_002864264.1 or CJJP110B_RS0107715
   KEGG R07105

12. 4-Hydroxymethylsalicylaldehyde: NAD+ Oxidoreductase (HMSALDOR)
   2-Hydroxy-4-hydroxymethyl-benzaldehyde + Water + Nicotinamide adenine dinucleotide <-> 4-Hydroxymethylsalicylate + 2 proton + Nicotinamide adenine dinucleotide - reduced  (cytosol)
   Genes: WP_002868665.1 or CJJP110B_RS0103150

13. 1-Hydroxy-2-naphthaldehyde: NAD+ Oxidoreductase (HNALDOR)
   1-Hydroxy-2-naphthaldehyde + Water + Nicotinamide adenine dinucleotide <-> 1-Hydroxy-2-naphthoate + 2 proton + Nicotinamide adenine dinucleotide - reduced  (cytosol)
   Genes: CJJP110B_RS0103150 or WP_002868665.1

14. 4-hydroxy-5-phenyltetrahydro-1,3-oxazin-2-one:NAD+ oxidoreductase (HPTHOOR)
   4-Hydroxy-5-phenyltetrahydro-1,3-oxazin-2-one + Nicotinamide adenine dinucleotide <-> 5-Phenyl-1,3-oxazinane-2,4-dione + proton + Nicotinamide adenine dinucleotide - reduced  (cytosol)
   Genes: WP_002864264.1 or CJJP110B_RS0107715

15. ATP:5-methyldeoxycytidine-5-phosphate phosphotransferase (MDOCPPT)
   ATP + Deoxy-5-methylcytidylate <-> 5-Methyldeoxycytidine diphosphate + ADP  (cytosol)
   Genes: WP_002854049.1

16. 3-Methylsalicylaldehyde: NAD+ Oxidoreductase (MSALDOR)
   Water + 2-Hydroxy-3-methylbenzaldehyde + Nicotinamide adenine dinucleotide <-> 3-Methylsalicylate + 2 proton + Nicotinamide adenine dinucleotide - reduced  (cytosol)
   Genes: WP_002868665.1 or CJJP110B_RS0103150

17. 1-Naphthaldehyde: NAD+ Oxidoreductase (NPTHALDOR)
   1-Naphthaldehyde + Water + Nicotinamide adenine dinucleotide <-> alpha-Naphthoic acid + 2 proton + Nicotinamide adenine dinucleotide - reduced  (cytosol)
   Genes: WP_002868665.1 or CJJP110B_RS0103150

18. 2-Naphthaldehyde: NAD+ Oxidoreductase (NPTHLTOR)
   2-Naphthaldehyde + Water + Nicotinamide adenine dinucleotide <-> beta-Naphthoic acid + 2 proton + Nicotinamide adenine dinucleotide - reduced  (cytosol)
   Genes: CJJP110B_RS0103150 or WP_002868665.1

19. Penicillin hydrolase (PCNH)
   Water + Penicillin <-> proton + Penicilloic acid  (cytosol)
   Genes: CJJP110B_RS0107370

20. Pentanamide amidohydrolase (PENTAMH)
   Water + Pentanamide <-> Valeric Acid + Ammonium  (cytosol)
   Genes: WP_002872142.1 or WP_002872143.1

21. Penicillin G Hydrolase (PNCLNH)
   Water + Penicillin G -> Benzylpenicilloic acid + proton  (cytosol)
   Genes: CJJP110B_RS0107370

22. 2-phenyl-1,3-propanediol monocarbamate:NAD+ oxidoreductase (PPDMCOR)
   2-Phenyl-1,3-propanediol monocarbamate + Nicotinamide adenine dinucleotide <-> 3-Carbamoyl-2-phenylpropionaldehyde + proton + Nicotinamide adenine dinucleotide - reduced  (cytosol)
   Genes: CJJP110B_RS0107715 or WP_002864264.1

23. trans-3-Chloro-2-propene-1-ol:NAD+ oxidoreductase (TCLPOR)
   Nicotinamide adenine dinucleotide + trans-3-Chloro-2-propene-1-ol <-> proton + Nicotinamide adenine dinucleotide - reduced + trans-3-Chloroallyl aldehyde  (cytosol)
   Genes: CJJP110B_RS0107715 or WP_002864264.1

24. 6-thioinosine 5-monophosphate:NAD+ oxidoreductase (TIMNPOR)
   6-Thioinosine 5-monophosphate + Water + Nicotinamide adenine dinucleotide <-> 6-Thioxanthine 5-monophosphate + proton + Nicotinamide adenine dinucleotide - reduced  (cytosol)
   Genes: WP_002871783.1

25. ATP:viomycin O-phosphotransferase (VMCNPT)
   ATP + Viomycin <-> ADP + proton + O-Phosphoviomycin  (cytosol)
   Genes: WP_002857432.1 or CJJP110B_RS0107965